# Alanine, aspartate and glutamate metabolism - Serratia sp. UGAL515B_01
KEGG pathway seru00250
Organism: Serratia sp. UGAL515B_01 (Prokaryotes > Bacteria > Enterobacteria > Serratia)
Derived from the reference map by orthology, which does not show that the pathway is active here.
Only part of this genome's gene assignments is listed here.
Class: Metabolism > Amino acid metabolism

Reactions:
- L-Glutamate <=> Ammonia + 2-Oxoglutarate. L-Glutamate + NADP+ + H2O <=> 2-Oxoglutarate + Ammonia + NADPH + H+ (R00248, EC 1.4.1.13, 1.4.1.4). Catalysed by glutamate dehydrogenase (NADP+): gdhA (OK023_16690); glutamate synthase (NADPH) large chain: gltB (OK023_15190).
- L-Glutamine + 2-Oxoglutarate => L-Glutamate. 2 L-Glutamate + NADP+ <=> L-Glutamine + 2-Oxoglutarate + NADPH + H+ (R00114, EC 1.4.1.13). Catalysed by glutamate synthase (NADPH) large chain: gltB.
- L-Glutamate => L-Glutamine. ATP + L-Glutamate + Ammonia <=> ADP + Orthophosphate + L-Glutamine (R00253, EC 6.3.1.2). Catalysed by glutamine synthetase: glnA (OK023_17170).
- L-Glutamine => Ammonia + L-Glutamate. L-Glutamine + H2O <=> L-Glutamate + Ammonia (R00256, EC 3.5.1.2, 6.3.5.5). Catalysed by glutaminase: glsB (OK023_03975); carbamoyl-phosphate synthase large subunit: carB (OK023_02720); carbamoyl-phosphate synthase small subunit: carA (OK023_02715).
- L-Glutamine => Carbamoyl phosphate. 2 ATP + L-Glutamine + HCO3- + H2O <=> 2 ADP + Orthophosphate + L-Glutamate + Carbamoyl phosphate (R00575, EC 6.3.5.5). Catalysed by carbamoyl-phosphate synthase large subunit: carB; carbamoyl-phosphate synthase small subunit: carA.
- L-Glutamine => D-Glucosamine 6-phosphate. L-Glutamine + D-Fructose 6-phosphate <=> L-Glutamate + D-Glucosamine 6-phosphate (R00768, EC 2.6.1.16). Catalysed by glutamine---fructose-6-phosphate transaminase (isomerizing): glmS (OK023_17390).
- L-Glutamine => 5-Phosphoribosylamine. 5-Phosphoribosylamine + Diphosphate + L-Glutamate <=> L-Glutamine + 5-Phospho-alpha-D-ribose 1-diphosphate + H2O (R01072, EC 2.4.2.14). Catalysed by amidophosphoribosyltransferase: purF (OK023_10295).
- (S)-1-Pyrroline-5-carboxylate <=> L-Glutamate. (S)-1-Pyrroline-5-carboxylate + NAD+ + 2 H2O <=> L-Glutamate + NADH + H+ (R00707, EC 1.2.1.88). Catalysed by RHH-type transcriptional regulator, proline utilization regulon repressor / proline dehydrogenase / delta 1-pyrroline-5-carboxylate dehydrogenase: putA (OK023_07830).
- (S)-1-Pyrroline-5-carboxylate <=> L-Glutamate. (S)-1-Pyrroline-5-carboxylate + NADP+ + 2 H2O <=> L-Glutamate + NADPH + H+ (R00708, EC 1.2.1.88). Catalysed by RHH-type transcriptional regulator, proline utilization regulon repressor / proline dehydrogenase / delta 1-pyrroline-5-carboxylate dehydrogenase: putA.
- L-Alanine <=> Pyruvate. L-Alanine + 2-Oxoglutarate <=> Pyruvate + L-Glutamate (R00258, EC 2.6.1.2). Catalysed by alanine-synthesizing transaminase: OK023_10155.
- L-Asparagine => L-Aspartate. L-Asparagine + H2O <=> L-Aspartate + Ammonia (R00485, EC 3.5.1.1). Catalysed by L-asparaginase: ansB (OK023_05890), ansA (OK023_08040).
- L-Aspartate => Fumarate. L-Aspartate <=> Fumarate + Ammonia (R00490, EC 4.3.1.1). Catalysed by aspartate ammonia-lyase: aspA (OK023_00600).
- L-Aspartate <=> L-Asparagine. ATP + L-Aspartate + L-Glutamine + H2O <=> AMP + Diphosphate + L-Asparagine + L-Glutamate (R00578, EC 6.3.5.4). Catalysed by asparagine synthase (glutamine-hydrolysing): asnB (OK023_12615).
- N6-(1,2-Dicarboxyethyl)-AMP => Fumarate. N6-(1,2-Dicarboxyethyl)-AMP <=> Fumarate + AMP (R01083, EC 4.3.2.2). Catalysed by adenylosuccinate lyase: purB (OK023_07630).
- L-Aspartate => N-Carbamoyl-L-aspartate. Carbamoyl phosphate + L-Aspartate <=> Orthophosphate + N-Carbamoyl-L-aspartate (R01397, EC 2.1.3.2). Catalysed by aspartate carbamoyltransferase catalytic subunit: pyrB (OK023_01150); aspartate carbamoyltransferase regulatory subunit: pyrI (OK023_01145).
- N-(L-Arginino)succinate => Fumarate. N-(L-Arginino)succinate <=> Fumarate + L-Arginine (R01086, EC 4.3.2.1). Catalysed by argininosuccinate lyase: argH (OK023_16900).
